filtered-Reactions.tbl (DriesClose/Validation-PaRMMoSaHN): D-arabinose degradation II
Organism: an organism or community that the file does not name
3 reactions and 1 gene.

- D-Arabinose ⇌ D-Ribulose in the cytosol. D-arabinose aldose-ketose-isomerase (EC 5.3.1.3), encoded by KMAKEL_02390.
- L-Fucose ⇌ L-Fuculose in the cytosol. L-fucose aldose-ketose-isomerase (EC 5.3.1.25), encoded by KMAKEL_02390.
- D-Arabinose ⇌ alpha-D-Ribulose in the cytosol. D-arabinose aldose-ketose-isomerase (EC 5.3.1.3), encoded by KMAKEL_02390.